Glycolysis / Gluconeogenesis in an organism or community that the file does not name
Subsystem of BC01_69 (blhansen/GEM_method_review), a genome-scale metabolic model of an organism or community that the file does not name. It holds 14 reactions and 36 genes.
The model file names no subsystems; reactions are grouped by the subsystem or pathway that their identifiers have in BiGG, VMH, KEGG or MetaCyc, so a group may be only a fragment of its pathway.

reaction | equation | compartment | EC | gene rule | PMID
ENO: enolase | 2-phosphonato-D-glycerate(3-) ⇌ H2O + phosphoenolpyruvate | cytoplasm | 4.2.1.11 | HGNC:3350 or HGNC:3354 or HGNC:3354 or HGNC:3353 | -
PYK: pyruvate kinase | ADP(3-) + H+ + phosphoenolpyruvate → ATP(4-) + pyruvate | cytoplasm | 2.7.1.40 | HGNC:9021 or HGNC:9020 or HGNC:9021 or HGNC:9020 or HGNC:9021 | -
HEX1: hexokinase (D-glucose:ATP) | ATP(4-) + D-glucopyranose → ADP(3-) + D-glucopyranose 6-phosphate(2-) + H+ | cytoplasm | 2.7.1.1, 2.7.1.2 | HGNC:23302 or HGNC:4195 or HGNC:4922 or HGNC:4923 or HGNC:4925 | -
PGK: phosphoglycerate kinase | 3-phosphonato-D-glycerate(3-) + ATP(4-) ⇌ 3-phosphonato-D-glyceroyl phosphate(4-) + ADP(3-) | cytoplasm | 2.7.2.3 | HGNC:8896 or HGNC:8898 | -
GAPD: glyceraldehyde-3-phosphate dehydrogenase | glyceraldehyde 3-phosphate(2-) + NAD(1-) + phosphate ⇌ 3-phosphonato-D-glyceroyl phosphate(4-) + H+ + NADH(2-) | cytoplasm | 1.2.1.12, 1.2.1.59 | HGNC:24864 or HGNC:4141 | -
LDH_L: L-lactate dehydrogenase | (S)-lactate + NAD(1-) ⇌ H+ + NADH(2-) + pyruvate | cytoplasm | 1.1.1.27 | HGNC:21481 or HGNC:28335 or HGNC:30866 or (HGNC:6535 and HGNC:6541) or HGNC:6535 or HGNC:6541 or HGNC:6544 | -
r0392: D-Glyceraldehyde:NAD+ oxidoreductase Glycerolipid metabolism EC:1.2.1.3 | D-glyceraldehyde + H2O + NAD(1-) ⇌ D-glycerate + 2 H+ + NADH(2-) | cytoplasm | - | HGNC:403 or HGNC:404 or HGNC:407 or HGNC:412 or HGNC:877 | -
PGI: glucose-6-phosphate isomerase | D-glucopyranose 6-phosphate(2-) ⇌ D-fructose 6-phosphate(2-) | cytoplasm | 5.3.1.9 | HGNC:4458 | -
PFK: phosphofructokinase | ATP(4-) + D-fructose 6-phosphate(2-) → ADP(3-) + keto-D-fructose 1,6-bisphosphate + H+ | cytoplasm | 2.7.1.11 | HGNC:8878 or HGNC:8876 or (HGNC:8878 and HGNC:8876) or (HGNC:8878 and HGNC:8877) or HGNC:8877 or (HGNC:8878 and HGNC:8876) or HGNC:8876 or (HGNC:8876 and HGNC:8877) or (HGNC:8877 and HGNC:8876) | -
FBA: fructose-bisphosphate aldolase | keto-D-fructose 1,6-bisphosphate ⇌ glycerone phosphate(2-) + glyceraldehyde 3-phosphate(2-) | cytoplasm | 4.1.2.13 | HGNC:414 or HGNC:417 or HGNC:418 | -
TPI: triose-phosphate isomerase | glycerone phosphate(2-) ⇌ glyceraldehyde 3-phosphate(2-) | cytoplasm | 5.3.1.1 | HGNC:12009 | -
FBP: fructose-bisphosphatase | keto-D-fructose 1,6-bisphosphate + H2O → D-fructose 6-phosphate(2-) + phosphate | cytoplasm | 3.1.3.11 | HGNC:3606 or HGNC:3607 | -
r0173: (S)-Lactate:NAD+ oxidoreductase Glycolysis / Gluconeogenesis / Pyruvate metabolism EC:1.1.1.27 | (S)-lactate + NAD(1-) ⇌ H+ + NADH(2-) + pyruvate | peroxisome | 1.1.1.27 | HGNC:6535 or HGNC:6541 | -
G3PD2m: glycerol-3-phosphate dehydrogenase (FAD), mitochondrial | FAD [mitochondrion] + sn-glycerol 3-phosphate(2-) [cytoplasm] → glycerone phosphate(2-) [cytoplasm] + FADH2(2-) [mitochondrion] | several | 1.1.99.5 | HGNC:4456 | -

Genes: HGNC:3350, HGNC:3354, HGNC:3353, HGNC:414, HGNC:417, HGNC:418, HGNC:3606, HGNC:3607, HGNC:24864, HGNC:4141, HGNC:23302, HGNC:4195, HGNC:4922, HGNC:4923, HGNC:4925, HGNC:21481, HGNC:28335, HGNC:30866, HGNC:6535, HGNC:6541, HGNC:6544, HGNC:8878, HGNC:8876, HGNC:8877, HGNC:4458, HGNC:8896, HGNC:8898, HGNC:9021, HGNC:9020, HGNC:12009, HGNC:403, HGNC:404, HGNC:407, HGNC:412, HGNC:877, HGNC:4456